One subsystem of KBase model GCF_000970045.1, a genome-scale metabolic model of Methanosarcina sp. MTP4: 3 reactions and 1 gene.
The model file names no subsystems; reactions are grouped by the subsystem or pathway that their identifiers have in BiGG, VMH, KEGG or MetaCyc, so a group may be only a fragment of its pathway.

1. L-Isoleucine:2-oxoglutarate aminotransferase, EC 2.6.1.42
   2-Oxoglutarate + L-Isoleucine <=> L-Glutamate + 3MOP  (cytosol)
   Genes: ilvE [MSMTP_RS01600]
   KEGG R02199

2. L-Valine:2-oxoglutarate aminotransferase, EC 2.6.1.42, 2.6.1.6
   2-Oxoglutarate + L-Valine <=> L-Glutamate + 3-Methyl-2-oxobutanoate  (cytosol)
   Genes: ilvE [MSMTP_RS01600]
   KEGG R01214

3. L-Leucine:2-oxoglutarate aminotransferase, EC 2.6.1.42, 2.6.1.6, 2.6.1.67
   2-Oxoglutarate + L-Leucine <=> L-Glutamate + 4MOP  (cytosol)
   Genes: ilvE [MSMTP_RS01600]
   KEGG R01090

Subsystem: Valine, leucine and isoleucine degradation